One subsystem of Lactobacillus plantarum strain 80 (Tjmoutinho/Lactobacillus), a genome-scale metabolic model of Lactiplantibacillus plantarum: 8 reactions and 7 genes.
The model file names no subsystems; reactions are grouped by the subsystem or pathway that their identifiers have in BiGG, VMH, KEGG or MetaCyc, so a group may be only a fragment of its pathway.

1. ATP:thiamine diphosphotransferase, EC 2.7.6.2
   ATP + Thiamin <-> AMP + TPP + H+  (cytosol)
   Genes: 1590_._157_._peg_._1448

2. ATP:thiamin-phosphate phosphotransferase, EC 2.7.4.16
   ATP + H+ + Thiamine phosphate <-> ADP + TPP  (cytosol)
   Genes: 1590_._157_._peg_._2192

3. Thiamin hydrolase, EC 3.5.99.2
   H2O + Thiamin -> H+ + Toxopyrimidine + 4-Methyl-5--2-hydroxyethyl-thiazole  (cytosol)
   Genes: 1590_._157_._peg_._1963

4. ATP:4-amino-5-hydroxymethyl-2-methylpyrimidine 5-phosphotransferase, EC 2.7.1.49
   ATP + Toxopyrimidine <-> ADP + H+ + 4-Amino-5-phosphomethyl-2-methylpyrimidine  (cytosol)
   Genes: 1590_._157_._peg_._2837

5. ATP:4-amino-2-methyl-5-phosphomethylpyrimidine phosphotransferase, EC 2.7.4.7
   ATP + H+ + 4-Amino-5-phosphomethyl-2-methylpyrimidine <-> ADP + 4-Amino-2-methyl-5-diphosphomethylpyrimidine  (cytosol)
   Genes: 1590_._157_._peg_._2837

6. 2-methyl-4-amino-5-hydroxymethylpyrimidine-diphosphate:4-methyl-5-(2-phosphoethyl)-thiazole 2-methyl-4-aminopyridine-5-methenyltransferase, EC 2.5.1.3
   4-Methyl-5--2-phosphoethyl-thiazole + 4-Amino-2-methyl-5-diphosphomethylpyrimidine <-> PPi + Thiamine phosphate  (cytosol)
   Genes: 1590_._157_._peg_._2838

7. ATP:4-methyl-5-(2-hydroxyethyl)-thiazole 2-phosphotransferase, EC 2.7.1.50
   ATP + 4-Methyl-5--2-hydroxyethyl-thiazole <-> ADP + H+ + 4-Methyl-5--2-phosphoethyl-thiazole  (cytosol)
   Genes: 1590_._157_._peg_._2836

8. 1-Deoxy-D-xylulose-5-phosphate pyruvate-lyase (carboxylating), EC 2.2.1.7
   Pyruvate + H+ + Glyceraldehyde3-phosphate -> CO2 + 1-deoxy-D-xylulose5-phosphate  (cytosol)
   Genes: 1590_._157_._peg_._724

Subsystem: Thiamine metabolism